# Metabolic pathways - Lactococcus garvieae ATCC 49156 (part 4 of 4)
KEGG pathway lgr01100
Organism: Lactococcus garvieae ATCC 49156 (Prokaryotes > Bacteria > Bacilli > Lactococcus)
The steps and any description are KEGG's general ones. This genome's genes are matched to them by orthology.

## Further reactions
  Pyridoxamine phosphate <=> Pyridoxamine. ATP + Pyridoxamine <=> ADP + Pyridoxamine phosphate (R02493, EC 2.7.1.35). Catalysed by pyridoxine kinase: LCGT_0316.
  D-Gluconic acid <=> 6-Phospho-D-gluconate. ATP + D-Gluconic acid <=> ADP + 6-Phospho-D-gluconate (R01737, EC 2.7.1.12). Catalysed by gluconokinase: LCGT_1256.
  O-Phospho-L-serine <=> L-Cysteine. O-Phospho-L-serine + Hydrogen sulfide <=> L-Cysteine + Orthophosphate (R07274, EC 2.5.1.47). Catalysed by cysteine synthase: LCGT_0329.
  Thymine <=> Thymidine. Thymidine + Orthophosphate <=> Thymine + 2-Deoxy-D-ribose 1-phosphate (R01570, EC 2.4.2.2). Catalysed by pyrimidine-nucleoside phosphorylase: LCGT_1160.
  Thymidine <=> dTMP. ATP + Thymidine <=> ADP + dTMP (R01567, EC 2.7.1.21). Catalysed by thymidine kinase: LCGT_1533.
  Biotin <=> Biotinyl-5'-AMP. ATP + Biotin <=> Diphosphate + Biotinyl-5'-AMP (R01074, EC 6.3.4.15). Catalysed by BirA family transcriptional regulator, biotin operon repressor / biotin---[acetyl-CoA-carboxylase] ligase: LCGT_1639.
  Biotinyl-5'-AMP <=> Holo-[carboxylase]. Biotinyl-5'-AMP + Apo-[carboxylase] <=> AMP + Holo-[carboxylase] (R05145, EC 6.3.4.15). Catalysed by BirA family transcriptional regulator, biotin operon repressor / biotin---[acetyl-CoA-carboxylase] ligase: LCGT_1639.
  Starch <=> Dextrin. Starch <=> Dextrin + Maltose (R02112, EC 3.2.1.133). Catalysed by cyclomaltodextrinase / maltogenic alpha-amylase / neopullulanase: LCGT_0499, LCGT_1450.
  Cyclomaltodextrin <=> Maltodextrin. Cyclomaltodextrin + H2O <=> Maltodextrin (R03122, EC 3.2.1.54). Catalysed by cyclomaltodextrinase / maltogenic alpha-amylase / neopullulanase: LCGT_0499, LCGT_1450.
  Maltodextrin <=> Maltose. Maltodextrin + H2O <=> Maltose (R11262, EC 3.2.1.133). Catalysed by cyclomaltodextrinase / maltogenic alpha-amylase / neopullulanase: LCGT_0499, LCGT_1450.
  Maltose <=> D-Glucose. Maltose + H2O <=> 2 D-Glucose (R00028, EC 3.2.1.20). Catalysed by alpha-glucosidase: LCGT_0500.
  Maltose <=> D-Glucose. Maltose + Orthophosphate <=> D-Glucose + beta-D-Glucose 1-phosphate (R01555, EC 2.4.1.8). Catalysed by maltose phosphorylase: LCGT_0501.
  Tetrahydrobiopterin <=> 7,8-Dihydrobiopterin. Tetrahydrobiopterin + NADP+ <=> 7,8-Dihydrobiopterin + NADPH + H+ (R11765, EC 1.5.1.3). Catalysed by dihydrofolate reductase: LCGT_1032.
  Propanoate <=> Propanoyl phosphate. ATP + Propanoate <=> ADP + Propanoyl phosphate (R01353, EC 2.7.2.1). Catalysed by acetate kinase: LCGT_1731, LCGT_1732.
  D-Galactosamine 6-phosphate <=> D-Tagatose 6-phosphate. D-Galactosamine 6-phosphate + H2O <=> D-Tagatose 6-phosphate + Ammonia (R08365, EC 3.5.99.-). Catalysed by D-galactosamine 6-phosphate deaminase/isomerase: LCGT_1464.
  D-Tagatose 6-phosphate <=> D-Tagatose 1,6-bisphosphate. D-Tagatose 6-phosphate + ATP <=> D-Tagatose 1,6-bisphosphate + ADP (R03236, EC 2.7.1.11, 2.7.1.144). Catalysed by 6-phosphofructokinase 1: LCGT_1316; tagatose 6-phosphate kinase: LCGT_1463.
  D-Tagatose 6-phosphate <=> D-Tagatose 1,6-bisphosphate. CTP + D-Tagatose 6-phosphate <=> CDP + D-Tagatose 1,6-bisphosphate (R03237, EC 2.7.1.11). Catalysed by 6-phosphofructokinase 1: LCGT_1316.
  D-Tagatose 6-phosphate <=> D-Tagatose 1,6-bisphosphate. UTP + D-Tagatose 6-phosphate <=> UDP + D-Tagatose 1,6-bisphosphate (R03238, EC 2.7.1.11). Catalysed by 6-phosphofructokinase 1: LCGT_1316.
  D-Tagatose 6-phosphate <=> D-Tagatose 1,6-bisphosphate. ITP + D-Tagatose 6-phosphate <=> IDP + D-Tagatose 1,6-bisphosphate (R03239, EC 2.7.1.11). Catalysed by 6-phosphofructokinase 1: LCGT_1316.
  myo-Inositol 4-phosphate <=> myo-Inositol. myo-Inositol 4-phosphate + H2O <=> myo-Inositol + Orthophosphate (R01186, EC 3.1.3.25). Catalysed by myo-inositol-1(or 4)-monophosphatase: LCGT_0337.
  Putrescine <=> N-Acetylputrescine. Acetyl-CoA + Putrescine <=> CoA + N-Acetylputrescine (R01154, EC 2.3.1.57). Catalysed by diamine N-acetyltransferase: LCGT_1327.
  3,4-Dihydroxymandelaldehyde <=> 3,4-Dihydroxyphenylethyleneglycol. 3,4-Dihydroxyphenylethyleneglycol + NAD+ <=> 3,4-Dihydroxymandelaldehyde + NADH + H+ (R04880, EC 1.1.1.1). Catalysed by acetaldehyde dehydrogenase / alcohol dehydrogenase: LCGT_1862.
  3'-Phosphoadenylyl sulfate <=> Adenylyl sulfate. 3'-Phosphoadenylyl sulfate + H2O <=> Adenylyl sulfate + Orthophosphate (R00508, EC 3.1.3.7). Catalysed by bifunctional oligoribonuclease and PAP phosphatase NrnA: LCGT_0623.
  UDP-L-arabinose <=> UDP-L-arabinofuranose (R09009, EC 5.4.99.9). Catalysed by UDP-galactopyranose mutase: LCGT_0129.
  sn-Glycerol 3-phosphate <=> Glycerone phosphate. sn-Glycerol 3-phosphate + NAD+ <=> Glycerone phosphate + NADH + H+ (R00842, EC 1.1.1.94). Catalysed by glycerol-3-phosphate dehydrogenase (NAD(P)+): LCGT_1330.
  sn-Glycerol 3-phosphate <=> Glycerone phosphate. sn-Glycerol 3-phosphate + NADP+ <=> Glycerone phosphate + NADPH + H+ (R00844, EC 1.1.1.94). Catalysed by glycerol-3-phosphate dehydrogenase (NAD(P)+): LCGT_1330.
  sn-Glycerol 3-phosphate <=> Glycerone phosphate. sn-Glycerol 3-phosphate + Oxygen <=> Glycerone phosphate + Hydrogen peroxide (R00846, EC 1.1.3.21). Catalysed by alpha-glycerophosphate oxidase: LCGT_0789.
  sn-Glycerol 3-phosphate <=> Glycerol. ATP + Glycerol <=> ADP + sn-Glycerol 3-phosphate (R00847, EC 2.7.1.30). Catalysed by glycerol kinase: LCGT_0788, LCGT_1229.
  sn-Glycerol 3-phosphate <=> 1-Acyl-sn-glycerol 3-phosphate. Acyl phosphate + sn-Glycerol 3-phosphate <=> 1-Acyl-sn-glycerol 3-phosphate + Orthophosphate (R12241, EC 2.3.1.275). Catalysed by acyl phosphate:glycerol-3-phosphate acyltransferase: LCGT_1298.
  1,2-Diacyl-sn-glycerol <=> Phosphatidate. ATP + 1,2-Diacyl-sn-glycerol <=> ADP + Phosphatidate (R02240, EC 2.7.1.107). Catalysed by diacylglycerol kinase (ATP): LCGT_0300.
  Diglucosyldiacylglycerol <=> Glycerophosphoglycoglycerolipid. Phosphatidylglycerol + Diglucosyldiacylglycerol <=> 1,2-Diacyl-sn-glycerol + Glycerophosphoglycoglycerolipid (R05081, EC 2.7.8.20). Catalysed by lipoteichoic acid synthase: LCGT_0680.
  1,2-Diacyl-sn-glycerol <=> 1,2-Diacyl-3-alpha-D-glucosyl-sn-glycerol. UDP-glucose + 1,2-Diacyl-sn-glycerol <=> UDP + 1,2-Diacyl-3-alpha-D-glucosyl-sn-glycerol (R10850, EC 2.4.1.337). Catalysed by 1,2-diacylglycerol 3-alpha-glucosyltransferase: LCGT_1839.
  1,2-Diacyl-3-alpha-D-glucosyl-sn-glycerol <=> alpha-Kojibiosyldiacylglycerol. UDP-glucose + 1,2-Diacyl-3-alpha-D-glucosyl-sn-glycerol <=> UDP + alpha-Kojibiosyldiacylglycerol (R05164, EC 2.4.1.208). Catalysed by 1,2-diacylglycerol-3-alpha-glucose alpha-1,2-glucosyltransferase: LCGT_1838.
  alpha-Kojibiosyldiacylglycerol <=> Glycerophosphoglycoglycerolipid. Phosphatidylglycerol + alpha-Kojibiosyldiacylglycerol <=> 1,2-Diacyl-sn-glycerol + Glycerophosphoglycoglycerolipid (R10849, EC 2.7.8.20). Catalysed by lipoteichoic acid synthase: LCGT_0680.
  N-Acetyl-D-glucosamine 6-phosphate <=> D-Glucosamine 6-phosphate. N-Acetyl-D-glucosamine 6-phosphate + H2O <=> D-Glucosamine 6-phosphate + Acetate (R02059, EC 3.5.1.25). Catalysed by N-acetylglucosamine-6-phosphate deacetylase: LCGT_1317, LCGT_1470.
  N-Acetyl-D-glucosamine 6-phosphate <=> N-Acetyl-D-mannosamine 6-phosphate (R02087, EC 5.1.3.9). Catalysed by N-acylglucosamine-6-phosphate 2-epimerase: LCGT_1580.
  N-Acetyl-D-glucosamine 6-phosphate <=> N-Acetylmuramic acid 6-phosphate. (R)-Lactate + N-Acetyl-D-glucosamine 6-phosphate <=> N-Acetylmuramic acid 6-phosphate + H2O (R08555, EC 4.2.1.126). Catalysed by N-acetylmuramic acid 6-phosphate etherase: LCGT_0558.
  Globotriaosylceramide <=> Globoside. H2O + Globoside <=> N-Acetyl-D-galactosamine + Globotriaosylceramide (R05963, EC 3.2.1.52). Catalysed by hexosaminidase: LCGT_1498.
  GM3 <=> GM2. GM2 + H2O <=> GM3 + N-Acetyl-D-galactosamine (R06004, EC 3.2.1.52). Catalysed by hexosaminidase: LCGT_1498.
  CDP-diacylglycerol <=> Phosphatidylglycerophosphate. CDP-diacylglycerol + sn-Glycerol 3-phosphate <=> CMP + Phosphatidylglycerophosphate (R01801, EC 2.7.8.5). Catalysed by CDP-diacylglycerol---glycerol-3-phosphate 3-phosphatidyltransferase: LCGT_1688.
  Phosphatidylglycerophosphate <=> Phosphatidylglycerol. Phosphatidylglycerophosphate + H2O <=> Phosphatidylglycerol + Orthophosphate (R02029, EC 3.1.3.27). Catalysed by phosphatidylglycerophosphatase: LCGT_1906.
  Cardiolipin <=> Phosphatidylglycerol. 2 Phosphatidylglycerol <=> Cardiolipin + Glycerol (R07390, EC 2.7.8.-). Catalysed by cardiolipin synthase A/B: LCGT_0751, LCGT_1927.
  D-Glucose 6-phosphate <=> D-Glucose. ATP + D-Glucose <=> ADP + D-Glucose 6-phosphate (R00299, EC 2.7.1.2). Catalysed by glucokinase: LCGT_1737.
  D-Glucose 6-phosphate <=> D-Fructose 6-phosphate (R00771, EC 5.3.1.9). Catalysed by glucose-6-phosphate isomerase: LCGT_1866.
  Lactosylceramide sulfate <=> Gangliotriaosylceramide-II3 sulfate. Gangliotriaosylceramide-II3 sulfate + H2O <=> Lactosylceramide sulfate + N-Acetyl-D-galactosamine (R12963, EC 3.2.1.52). Catalysed by hexosaminidase: LCGT_1498.
  Cys-Gly <=> Glycine + L-Cysteine. Cys-Gly + H2O <=> L-Cysteine + Glycine (R00899, EC 3.4.11.2). Catalysed by aminopeptidase N: LCGT_1761.
  R-S-Cysteinylglycine <=> S-Substituted L-cysteine. R-S-Cysteinylglycine + H2O <=> S-Substituted L-cysteine + Glycine (R04951, EC 3.4.11.2). Catalysed by aminopeptidase N: LCGT_1761.
  Glutathione disulfide <=> Glutathione. 2 Glutathione + NADP+ <=> Glutathione disulfide + NADPH + H+ (R00115, EC 1.8.1.7). Catalysed by glutathione reductase (NADPH): LCGT_0944.
  Glutathione disulfide <=> Glutathione. Hydrogen peroxide + 2 Glutathione <=> Glutathione disulfide + 2 H2O (R00274, EC 1.11.1.9). Catalysed by glutathione peroxidase: LCGT_0866.
  4-Hydroxy-2-oxoglutarate <=> Glyoxylate. 4-Hydroxy-2-oxoglutarate <=> Pyruvate + Glyoxylate (R00470, EC 4.1.3.42). Catalysed by 2-dehydro-3-deoxyphosphogluconate aldolase / (4S)-4-hydroxy-2-oxoglutarate aldolase: LCGT_0610.
  L-Asparagine <=> L-Aspartate. ATP + L-Aspartate + Ammonia <=> AMP + Diphosphate + L-Asparagine (R00483, EC 6.3.1.1). Catalysed by aspartate--ammonia ligase: LCGT_0961.
  L-Asparagine <=> L-Aspartate. L-Asparagine + H2O <=> L-Aspartate + Ammonia (R00485, EC 3.5.1.1). Catalysed by L-asparaginase: LCGT_0625.
  ITP <=> IDP. ATP + IDP <=> ADP + ITP (R00722, EC 2.7.4.6). Catalysed by nucleoside-diphosphate kinase: LCGT_0920.
  Ethanol <=> Acetaldehyde. Ethanol + NAD+ <=> Acetaldehyde + NADH + H+ (R00754, EC 1.1.1.1). Catalysed by acetaldehyde dehydrogenase / alcohol dehydrogenase: LCGT_1862.
  D-Ribose <=> D-Ribose 5-phosphate. ATP + D-Ribose <=> ADP + D-Ribose 5-phosphate (R01051, EC 2.7.1.15). Catalysed by ribokinase: LCGT_0946.
  ADP-ribose <=> D-Ribose 5-phosphate. ADP-ribose + H2O <=> AMP + D-Ribose 5-phosphate (R01054, EC 3.6.1.13, 3.6.1.-). Catalysed by ADP-ribose diphosphatase: LCGT_1622.
  Butanal <=> Butanoyl-CoA. Butanal + CoA + NAD+ <=> Butanoyl-CoA + NADH + H+ (R01172, EC 1.2.1.10). Catalysed by acetaldehyde dehydrogenase / alcohol dehydrogenase: LCGT_1862.
  L-Asparagine <=> 2-Oxosuccinamate. L-Asparagine + 2-Oxo acid <=> 2-Oxosuccinamate + L-Amino acid (R01346, EC 2.6.1.14). Catalysed by asparagine---oxo-acid transaminase: LCGT_1481.
  Acyl-[acyl-carrier protein] <=> trans-2,3-Dehydroacyl-[acyl-carrier protein]. Acyl-[acyl-carrier protein] + NADP+ <=> trans-2,3-Dehydroacyl-[acyl-carrier protein] + NADPH + H+ (R01404, EC 1.3.1.10). Catalysed by enoyl-[acyl-carrier protein] reductase I: LCGT_1579.
  (R)-S-Lactoylglutathione <=> (R)-Lactate. (R)-S-Lactoylglutathione + H2O <=> Glutathione + (R)-Lactate (R01736, EC 3.1.2.6). Catalysed by hydroxyacylglutathione hydrolase: LCGT_0331.
  D-Mannitol 1-phosphate <=> D-Fructose 6-phosphate. D-Mannitol 1-phosphate + NAD+ <=> D-Fructose 6-phosphate + NADH + H+ (R00758, EC 1.1.1.17). Catalysed by mannitol-1-phosphate 5-dehydrogenase: LCGT_0837.
  Nicotinamide-beta-riboside <=> Nicotinamide. Nicotinamide-beta-riboside + Orthophosphate <=> Nicotinamide + alpha-D-Ribose 1-phosphate (R02294, EC 2.4.2.1). Catalysed by purine-nucleoside phosphorylase: LCGT_0719; purine-nucleoside phosphorylase: LCGT_0720.
  Nicotinamide D-ribonucleotide <=> NAD+. ATP + Nicotinamide D-ribonucleotide <=> Diphosphate + NAD+ (R00137, EC 2.7.7.1, 2.7.7.18). Catalysed by nicotinate-nucleotide adenylyltransferase: LCGT_0810, LCGT_1854; HTH-type transcriptional regulator, transcriptional repressor of NAD biosynthesis genes: LCGT_1702.
  Nicotinamide-beta-riboside <=> Nicotinamide D-ribonucleotide. ATP + Nicotinamide-beta-riboside <=> ADP + Nicotinamide D-ribonucleotide (R02324, EC 2.7.1.22). Catalysed by HTH-type transcriptional regulator, transcriptional repressor of NAD biosynthesis genes: LCGT_1702.
  Deoxycytidine <=> Deoxyuridine. Deoxycytidine + H2O <=> Deoxyuridine + Ammonia (R02485, EC 3.5.4.5). Catalysed by cytidine deaminase: LCGT_1157.
  Deoxyuridine <=> dUMP. ATP + Deoxyuridine <=> ADP + dUMP (R02099, EC 2.7.1.21). Catalysed by thymidine kinase: LCGT_1533.
  Deoxyuridine <=> Uracil. Deoxyuridine + Orthophosphate <=> Uracil + 2-Deoxy-D-ribose 1-phosphate (R02484, EC 2.4.2.2, 2.4.2.1). Catalysed by pyrimidine-nucleoside phosphorylase: LCGT_1160; purine-nucleoside phosphorylase: LCGT_0719; purine-nucleoside phosphorylase: LCGT_0720.
  (R)-S-Lactoylglutathione <=> Methylglyoxal. (R)-S-Lactoylglutathione <=> Glutathione + Methylglyoxal (R02530, EC 4.4.1.5). Catalysed by lactoylglutathione lyase: LCGT_0362, LCGT_1056, LCGT_1724.
  Mannitol <=> D-Mannitol 1-phosphate. Protein N(pi)-phospho-L-histidine + Mannitol <=> Protein histidine + D-Mannitol 1-phosphate (R02704, EC 2.7.1.197). Catalysed by mannitol PTS system EIIA component: LCGT_0836; mannitol PTS system EIICBA or EIICB component: LCGT_0834.
  beta-D-Fructose 6-phosphate <=> alpha-D-Glucose 6-phosphate. alpha-D-Glucose 6-phosphate <=> beta-D-Fructose 6-phosphate (R02740, EC 5.3.1.9). Catalysed by glucose-6-phosphate isomerase: LCGT_1866.
  2-Deoxy-D-ribose 1-phosphate <=> 2-Deoxy-D-ribose 5-phosphate (R02749, EC 5.4.2.7). Catalysed by phosphopentomutase: LCGT_0717.
  2-Deoxy-D-ribose 5-phosphate <=> D-Glyceraldehyde 3-phosphate. 2-Deoxy-D-ribose 5-phosphate <=> D-Glyceraldehyde 3-phosphate + Acetaldehyde (R01066, EC 4.1.2.4). Catalysed by deoxyribose-phosphate aldolase: LCGT_1158.
  2-Deoxy-D-ribose 5-phosphate <=> Deoxyribose. 2-Deoxy-D-ribose 5-phosphate + ADP <=> Deoxyribose + ATP (R02750, EC 2.7.1.15). Catalysed by ribokinase: LCGT_0946.
  3-Oxoacyl-[acyl-carrier protein] <=> (3R)-3-Hydroxyacyl-[acyl-carrier protein]. (3R)-3-Hydroxyacyl-[acyl-carrier protein] + NADP+ <=> 3-Oxoacyl-[acyl-carrier protein] + NADPH + H+ (R02767, EC 1.1.1.100). Catalysed by 3-oxoacyl-[acyl-carrier protein] reductase: LCGT_0516, LCGT_0530, LCGT_1223.
  (3R)-3-Hydroxyacyl-[acyl-carrier protein] <=> trans-2,3-Dehydroacyl-[acyl-carrier protein]. (3R)-3-Hydroxyacyl-[acyl-carrier protein] <=> trans-2,3-Dehydroacyl-[acyl-carrier protein] + H2O (R10208, EC 4.2.1.59). Catalysed by 3-hydroxyacyl-[acyl-carrier-protein] dehydratase: LCGT_0519, LCGT_1581.
  UDP-N-acetylmuramoyl-L-alanine <=> UDP-N-acetylmuramoyl-L-alanyl-D-glutamate. ATP + UDP-N-acetylmuramoyl-L-alanine + D-Glutamate <=> ADP + Orthophosphate + UDP-N-acetylmuramoyl-L-alanyl-D-glutamate (R02783, EC 6.3.2.9). Catalysed by UDP-N-acetylmuramoylalanine--D-glutamate ligase: LCGT_0433.
  UDP-N-acetylmuramoyl-L-alanyl-D-glutamate <=> UDP-N-acetylmuramoyl-L-alanyl-gamma-D-glutamyl-L-lysine. ATP + UDP-N-acetylmuramoyl-L-alanyl-D-glutamate + L-Lysine <=> ADP + Orthophosphate + UDP-N-acetylmuramoyl-L-alanyl-gamma-D-glutamyl-L-lysine (R02786, EC 6.3.2.7). Catalysed by UDP-N-acetylmuramoyl-L-alanyl-D-glutamate-L-lysine ligase: LCGT_0383.
  UDP-N-acetylmuramoyl-L-alanyl-gamma-D-glutamyl-L-lysine <=> UDPMurNAc(oyl-L-Ala-D-gamma-Glu-L-Lys-D-Ala-D-Ala). ATP + UDP-N-acetylmuramoyl-L-alanyl-gamma-D-glutamyl-L-lysine + D-Alanyl-D-alanine <=> ADP + Orthophosphate + UDPMurNAc(oyl-L-Ala-D-gamma-Glu-L-Lys-D-Ala-D-Ala) (R04573, EC 6.3.2.10). Catalysed by UDP-N-acetylmuramoyl-tripeptide--D-alanyl-D-alanine ligase: LCGT_0215.
  UDPMurNAc(oyl-L-Ala-D-gamma-Glu-L-Lys-D-Ala-D-Ala) <=> MurAc(oyl-L-Ala-D-gamma-Glu-L-Lys-D-Ala-D-Ala)-diphospho-undecaprenol. UDPMurNAc(oyl-L-Ala-D-gamma-Glu-L-Lys-D-Ala-D-Ala) + di-trans,poly-cis-Undecaprenyl phosphate <=> UMP + MurAc(oyl-L-Ala-D-gamma-Glu-L-Lys-D-Ala-D-Ala)-diphospho-undecaprenol (R05629, EC 2.7.8.13). Catalysed by phospho-N-acetylmuramoyl-pentapeptide-transferase: LCGT_0593.
  MurAc(oyl-L-Ala-D-gamma-Glu-L-Lys-D-Ala-D-Ala)-diphospho-undecaprenol <=> Undecaprenyl-diphospho-N-acetylmuramoyl-(N-acetylglucosamine)-L-alanyl-gamma-D-glutamyl-L-lysyl-D-alanyl-D-alanine. MurAc(oyl-L-Ala-D-gamma-Glu-L-Lys-D-Ala-D-Ala)-diphospho-undecaprenol + UDP-N-acetyl-alpha-D-glucosamine <=> Undecaprenyl-diphospho-N-acetylmuramoyl-(N-acetylglucosamine)-L-alanyl-gamma-D-glutamyl-L-lysyl-D-alanyl-D-alanine + UDP (R05662, EC 2.4.1.227). Catalysed by UDP-N-acetylglucosamine--N-acetylmuramyl-(pentapeptide) pyrophosphoryl-undecaprenol N-acetylglucosamine transferase: LCGT_0434.
  Undecaprenyl-diphospho-N-acetylmuramoyl-(N-acetylglucosamine)-L-alanyl-gamma-D-glutamyl-L-lysyl-D-alanyl-D-alanine <=> Undecaprenyl-diphospho-N-acetylmuramoyl-(N-acetylglucosamine)-L-alanyl-D-isoglutaminyl-L-lysyl-D-alanyl-D-alanine. ATP + Undecaprenyl-diphospho-N-acetylmuramoyl-(N-acetylglucosamine)-L-alanyl-gamma-D-glutamyl-L-lysyl-D-alanyl-D-alanine + Ammonia <=> ADP + Orthophosphate + Undecaprenyl-diphospho-N-acetylmuramoyl-(N-acetylglucosamine)-L-alanyl-D-isoglutaminyl-L-lysyl-D-alanyl-D-alanine (R05030, EC 6.3.5.13). Catalysed by lipid II isoglutaminyl synthase (glutamine-hydrolysing): LCGT_0817; lipid II isoglutaminyl synthase (glutamine-hydrolysing): LCGT_0818.
  Undecaprenyl-diphospho-N-acetylmuramoyl-(N-acetylglucosamine)-L-alanyl-gamma-D-glutamyl-L-lysyl-D-alanyl-D-alanine <=> Undecaprenyl-diphospho-N-acetylmuramoyl-(N-acetylglucosamine)-L-alanyl-gamma-D-glutamyl-L-lysyl-(L-alanyl)-D-alanyl-D-alanine. L-Alanyl-tRNA + Undecaprenyl-diphospho-N-acetylmuramoyl-(N-acetylglucosamine)-L-alanyl-gamma-D-glutamyl-L-lysyl-D-alanyl-D-alanine <=> tRNA(Ala) + Undecaprenyl-diphospho-N-acetylmuramoyl-(N-acetylglucosamine)-L-alanyl-gamma-D-glutamyl-L-lysyl-(L-alanyl)-D-alanyl-D-alanine (R08779, EC 2.3.2.10). Catalysed by serine/alanine adding enzyme: LCGT_0589.
  Undecaprenyl-diphospho-N-acetylmuramoyl-(N-acetylglucosamine)-L-alanyl-gamma-D-glutamyl-L-lysyl-(L-alanyl)-D-alanyl-D-alanine <=> Undecaprenyl-diphospho-N-acetylmuramoyl-(N-acetylglucosamine)-L-alanyl-gamma-D-glutamyl-L-lysyl-(L-alanyl-L-alanyl)-D-alanyl-D-alanine. L-Alanyl-tRNA + Undecaprenyl-diphospho-N-acetylmuramoyl-(N-acetylglucosamine)-L-alanyl-gamma-D-glutamyl-L-lysyl-(L-alanyl)-D-alanyl-D-alanine <=> tRNA(Ala) + Undecaprenyl-diphospho-N-acetylmuramoyl-(N-acetylglucosamine)-L-alanyl-gamma-D-glutamyl-L-lysyl-(L-alanyl-L-alanyl)-D-alanyl-D-alanine (R08780, EC 2.3.2.-). Catalysed by alanine adding enzyme: LCGT_0582, LCGT_0583.
  Pantetheine <=> Pantetheine 4'-phosphate. ATP + Pantetheine <=> ADP + Pantetheine 4'-phosphate (R02971, EC 2.7.1.33). Catalysed by type I pantothenate kinase: LCGT_1162.
  3-Mercaptolactate <=> Mercaptopyruvate. 3-Mercaptolactate + NAD+ <=> Mercaptopyruvate + NADH + H+ (R03104, EC 1.1.1.27). Catalysed by L-lactate dehydrogenase: LCGT_0168, LCGT_0416, LCGT_1314.
  UDP-N-acetylmuramoyl-L-alanine <=> UDP-N-acetylmuramate. ATP + UDP-N-acetylmuramate + L-Alanine <=> ADP + Orthophosphate + UDP-N-acetylmuramoyl-L-alanine (R03193, EC 6.3.2.8). Catalysed by UDP-N-acetylmuramate--alanine ligase: LCGT_1742.
  Carbamate <=> Carbamoyl phosphate. ATP + Carbamate <=> ADP + Carbamoyl phosphate (R01395, EC 2.7.2.2, 6.3.5.5). Catalysed by carbamate kinase: LCGT_0092; carbamoyl-phosphate synthase large subunit: LCGT_1343; carbamoyl-phosphate synthase small subunit: LCGT_1250.
  L-Selenocysteine <=> L-Alanine + Hydrogen selenide. L-Selenocysteine + Reduced acceptor <=> Hydrogen selenide + L-Alanine + Acceptor (R03599, EC 4.4.1.16). Catalysed by cysteine desulfurase / selenocysteine lyase: LCGT_0397.
  Glutaminyl-tRNA <=> L-Glutamyl-tRNA(Gln). Glutaminyl-tRNA + L-Glutamate + Orthophosphate + ADP <=> L-Glutamyl-tRNA(Gln) + L-Glutamine + ATP + H2O (R03905, EC 6.3.5.7). Catalysed by aspartyl-tRNA(Asn)/glutamyl-tRNA(Gln) amidotransferase subunit A: LCGT_0079; aspartyl-tRNA(Asn)/glutamyl-tRNA(Gln) amidotransferase subunit B: LCGT_0080; aspartyl-tRNA(Asn)/glutamyl-tRNA(Gln) amidotransferase subunit C: LCGT_0078.
  L-Glutamyl-tRNA(Gln) <=> L-Glutamate. ATP + L-Glutamate + tRNA(Gln) <=> AMP + Diphosphate + L-Glutamyl-tRNA(Gln) (R03651, EC 6.1.1.24). Catalysed by nondiscriminating glutamyl-tRNA synthetase: LCGT_0193.
  Globoside <=> alpha-D-Galactosyl-(1->4)-beta-D-galactosyl-(1->4)-beta-D-glucosyl-(1<->1)-ceramide. alpha-D-Galactosyl-(1->4)-beta-D-galactosyl-(1->4)-beta-D-glucosyl-(1<->1)-ceramide + N-Acetyl-D-galactosamine <=> Globoside + H2O (R04184, EC 3.2.1.52). Catalysed by hexosaminidase: LCGT_1498.
  N-Acetyl-D-galactosaminyl-(N-acetylneuraminyl)-D-galactosyl-D-glucosylceramide <=> GM3. N-Acetyl-D-galactosaminyl-(N-acetylneuraminyl)-D-galactosyl-D-glucosylceramide + H2O <=> GM3 + N-Acetyl-D-galactosamine (R04586, EC 3.2.1.52). Catalysed by hexosaminidase: LCGT_1498.
  L-Selenocystathionine <=> Selenohomocysteine. L-Selenocystathionine + H2O <=> Selenohomocysteine + Ammonia + Pyruvate (R04941, EC 4.4.1.13). Catalysed by cysteine-S-conjugate beta-lyase: LCGT_0984; cysteine-S-conjugate beta-lyase: LCGT_0604.
  L-Selenomethionine <=> Selenomethionyl-tRNA(Met). ATP + L-Selenomethionine + tRNA(Met) <=> AMP + Diphosphate + Selenomethionyl-tRNA(Met) (R04773, EC 6.1.1.10). Catalysed by methionyl-tRNA synthetase: LCGT_0527.
  GA2 <=> Lactosylceramide. GA2 + H2O <=> Lactosylceramide + N-Acetyl-D-galactosamine (R03492, EC 3.2.1.52). Catalysed by hexosaminidase: LCGT_1498.
  trans-3-Chloroallyl aldehyde <=> trans-3-Chloro-2-propene-1-ol. trans-3-Chloro-2-propene-1-ol + NAD+ <=> trans-3-Chloroallyl aldehyde + NADH + H+ (R05233, EC 1.1.1.1). Catalysed by acetaldehyde dehydrogenase / alcohol dehydrogenase: LCGT_1862.
  cis-3-Chloroallyl aldehyde <=> cis-3-Chloro-2-propene-1-ol. cis-3-Chloro-2-propene-1-ol + NAD+ <=> cis-3-Chloroallyl aldehyde + NADH + H+ (R05234, EC 1.1.1.1). Catalysed by acetaldehyde dehydrogenase / alcohol dehydrogenase: LCGT_1862.
  Chloroacetic acid <=> Glycolate. Chloroacetic acid + H2O <=> Glycolate + Hydrochloric acid (R05287, EC 3.8.1.2). Catalysed by 2-haloacid dehalogenase: LCGT_1172.
  4-Chlorocatechol <=> 5-Chloro-2-hydroxymuconic semialdehyde. 4-Chlorocatechol + Oxygen <=> 5-Chloro-2-hydroxymuconic semialdehyde (R05406, EC 1.13.11.2). Catalysed by catechol 2,3-dioxygenase: LCGT_1490.
  (R)-Lipoate <=> Lipoyl-AMP. ATP + (R)-Lipoate <=> Diphosphate + Lipoyl-AMP (R07770, EC 6.3.1.20). Catalysed by lipoate---protein ligase: LCGT_0033.
  N-Acetyl-D-galactosamine <=> N-Acetyl-D-galactosamine 6-phosphate. N-Acetyl-D-galactosamine + Protein N(pi)-phospho-L-histidine <=> N-Acetyl-D-galactosamine 6-phosphate + Protein histidine (R08366, EC 2.7.1.-). Catalysed by N-acetylgalactosamine PTS system EIIA component: LCGT_1469; N-acetylgalactosamine PTS system EIIB component: LCGT_1467; N-acetylgalactosamine PTS system EIIC component: LCGT_1466; N-acetylgalactosamine PTS system EIID component: LCGT_1465.
  D-Galactosamine <=> D-Galactosamine 6-phosphate. D-Galactosamine + Protein N(pi)-phospho-L-histidine <=> D-Galactosamine 6-phosphate + Protein histidine (R08367, EC 2.7.1.-). Catalysed by N-acetylgalactosamine PTS system EIIA component: LCGT_1469.
  (S)-2-Aminobutanoate <=> 2-Oxobutanoate. (S)-2-Aminobutanoate + 2-Oxoglutarate <=> 2-Oxobutanoate + L-Glutamate (R10991, EC 2.6.1.42). Catalysed by branched-chain amino acid aminotransferase: LCGT_1046.
  (R)-Lipoate <=> Enzyme N6-(lipoyl)lysine. ATP + (R)-Lipoate + [Lipoyl-carrier protein]-L-lysine <=> Protein N6-(lipoyl)lysine + AMP + Diphosphate (R11143, EC 6.3.1.20). Catalysed by lipoate---protein ligase: LCGT_0033.
  Acyl-[acyl-carrier protein] <=> Acyl phosphate. Acyl-[acyl-carrier protein] + Orthophosphate <=> Acyl phosphate + Acyl-carrier protein (R12240, EC 2.3.1.274). Catalysed by phosphate acyltransferase: LCGT_0039.
  (R)-Lipoate <=> Lipoylprotein. ATP + (R)-Lipoate + Glycine cleavage system H <=> Lipoylprotein + AMP + Diphosphate (R12433, EC 6.3.1.20). Catalysed by lipoate---protein ligase: LCGT_0033.
  Dihydrolipoate <=> Dihydrolipoyl-AMP. ATP + Dihydrolipoate <=> Dihydrolipoyl-AMP + Diphosphate (R12434). Catalysed by lipoate---protein ligase: LCGT_0033.
  Acyl-[acyl-carrier protein] + Malonyl-[acyl-carrier protein] <=> 3-Oxoacyl-[acyl-carrier protein] + CO2 + Acyl-carrier protein (R02768, EC 2.3.1.179). Catalysed by 3-oxoacyl-[acyl-carrier-protein] synthase II: LCGT_0517.

## Other genes on the map
  LCGT_0208: penicillin-binding protein 2B [K00687]
  LCGT_0407: F0F1-type ATP synthase a subunit [K02108]
  LCGT_0408: F0F1-type ATP synthase b subunit [K02109]
  LCGT_0406: F0F1-type ATP synthase c subunit [K02110]
  LCGT_0410: F0F1-type ATP synthase alpha subunit [K02111; EC 7.1.2.2, 7.2.2.1]
  LCGT_0412: F0F1-type ATP synthase beta subunit [K02112; EC 7.1.2.2, 7.2.2.1]
  LCGT_0409: F0F1-type ATP synthase delta subunit [K02113]
  LCGT_0413: F0F1-type ATP synthase epsilon subunit [K02114]
  LCGT_0411: F0F1-type ATP synthase gamma subunit [K02115]
  LCGT_1230: glucosamine-6-P isomerase [K02564; EC 3.5.99.6]
  LCGT_0257: penicillin-binding protein 1B [K03693]
  LCGT_0695: NADH dehydrogenase [K03885; EC 1.6.5.9]
  LCGT_0297: penicillin-binding protein 1A/1B [K05366; EC 2.4.99.28, 3.4.16.4]
  LCGT_0332: penicillin-binding protein 1A [K05366; EC 2.4.99.28, 3.4.16.4]
  LCGT_1942: penicillin-binding protein 3 [K07258; EC 3.4.16.4]
  LCGT_0418: D-alanyl-D-alanine carboxypeptidase [K07260; EC 3.4.17.14]
  LCGT_0145: penicillin-binding protein 2a [K12555; EC 2.4.99.28, 3.4.16.4]
  LCGT_0592: penicillin-binding protein 2X [K12556]

## Modules complete in this genome
  Cysteine biosynthesis, serine => cysteine (M00021)
  Tetrahydrofolate biosynthesis, GTP => THF (M00126)
  C10-C20 isoprenoid biosynthesis, bacteria (M00364)
  De novo purine biosynthesis, PRPP + glutamine => IMP (M00048)
  Adenine ribonucleotide biosynthesis, IMP => ADP,ATP (M00049)
  Guanine ribonucleotide biosynthesis, IMP => GDP,GTP (M00050)
  Pyrimidine ribonucleotide biosynthesis, UMP => UDP/UTP,CDP/CTP (M00052)
  Deoxyribonucleotide biosynthesis, ADP/GDP/CDP/UDP => dATP/dGTP/dCTP/dUTP (M00053)
  C1-unit interconversion, prokaryotes (M00140)
  Glycolysis, core module involving three-carbon compounds (M00002)
  PRPP biosynthesis, ribose-5P => PRPP (M00005)
  Pentose phosphate pathway, oxidative phase, glucose-6P => ribulose-5P (M00006)
  Glycolysis (Embden-Meyerhof pathway), glucose => pyruvate (M00001)
  Menaquinone biosynthesis, chorismate (+ polyprenyl-PP) => menaquinol (M00116)
  Proline biosynthesis, glutamate => proline (M00015)
  Coenzyme A biosynthesis, pantothenate => CoA (M00120)
  UDP-Glc biosynthesis, Glc => UDP-Glc (M00549)
  Galactose degradation, Leloir pathway, galactose => alpha-D-glucose-1P (M00632)
  UDP-Gal biosynthesis, Gal => UDP-Gal (M00554)
  F-type ATPase, prokaryotes and chloroplasts (M00157)
  Phosphate acetyltransferase-acetate kinase pathway, acetyl-CoA => acetate (M00579)
  Fatty acid biosynthesis, initiation (M00082)
  Fatty acid biosynthesis, elongation (M00083)
  Pyruvate oxidation, pyruvate => acetyl-CoA (M00307)
  dTDP-L-Rha biosynthesis, Glc-1P => dTDP-L-Rha (M00793)
  Glycogen biosynthesis, glucose-1P => glycogen/starch (M00854)
  Pyrimidine deoxyribonucleotide biosynthesis, UDP => dTTP (M00938)
  UDP-GlcNAc biosynthesis, prokaryotes, Fru-6P => UDP-GlcNAc (M00909)
  UDP-MurNAc biosynthesis, Fru-6P => UDP-MurNAc (M00995)
  UDP-Galf biosynthesis, UDP-Glc => UDP-Galf (M01004)
